Pathway: Dioxin degradation - Escherichia coli O139:H28 E24377A (ETEC)
KEGG pathway ecw00621
Organism: Escherichia coli O139:H28 E24377A (ETEC) (Prokaryotes > Bacteria > Enterobacteria > Escherichia)
Derived from the reference map by orthology, which does not show that the pathway is active here.
Class: Metabolism > Xenobiotics biodegradation and metabolism

Dioxins and dioxin-like compounds, including PCDDs, PCDFs and PCBs, are persistent organic pollutants (POPs) that are resistant to environmental degradation. However, POPs can be degraded by certain microorganisms with acquisition of a novel set of enzymes, such as biphenyl degradation by Paraburkholderia xenovorans LB400 involving four novel enzymes encoded in operon-like structures. DDT, another POP, and carbazol are also known to be degraded in similar pathways.

[Reactions]
* 2-Hydroxy-2,4-pentadienoate => 4-Hydroxy-2-oxopentanoate. 2-Hydroxy-2,4-pentadienoate + H2O <=> 4-Hydroxy-2-oxopentanoate (R02601, EC 4.2.1.80). Catalysed by 2-keto-4-pentenoate hydratase: mhpD (EcE24377A_0374).
* 4-Hydroxy-2-oxopentanoate => Pyruvate + Acetaldehyde. Acetaldehyde + Pyruvate <=> 4-Hydroxy-2-oxopentanoate (R00750, EC 4.1.3.39). Catalysed by 4-hydroxy 2-oxovalerate aldolase: mhpE (EcE24377A_0376).
* Acetaldehyde => Acetyl-CoA. Acetaldehyde + CoA + NAD+ <=> Acetyl-CoA + NADH + H+ (R00228, EC 1.2.1.10). Catalysed by acetaldehyde dehydrogenase: mhpF (EcE24377A_0375).
* 2-Hydroxymuconate <=> gamma-Oxalocrotonate (R03966, EC 5.3.2.6). Catalysed by 4-oxalocrotonate tautomerase: EcE24377A_1642.

[Compounds on the reference map, across all species]
Pyruvate; Acetyl-CoA; Acetaldehyde; Catechol; Anthranilate; Benzoate; 2-Hydroxy-2,4-pentadienoate; Salicylate; 2-Hydroxy-6-oxo-6-phenylhexa-2,4-dienoate; 4-Chlorobenzoate; 2-Hydroxymuconate; Biphenyl-2,3-diol; 4-Chlorophenylacetate; gamma-Oxalocrotonate; 2,2',3-Trihydroxybiphenyl; 4-Hydroxy-2-oxopentanoate; 1,1-Dichloro-2,2-bis(4-chlorophenyl)ethylene; DDT; 4-Chlorobiphenyl; cis-2,3-Dihydro-2,3-dihydroxy-4'-chlorobiphenyl; 2,3-Dihydroxy-4'-chlorobiphenyl; 2-Hydroxy-6-oxo-6-(4'-chlorophenyl)-hexa-2,4-dienoate; Biphenyl; cis-2,3-Dihydro-2,3-dihydroxybiphenyl; 1,1-Dichloro-2-(dihydroxy-4'-chlorophenyl)-2-(4'-chlorophenyl)ethylene; 6-Oxo-2-hydroxy-7-(4'-chlorophenyl)-3,8,8-trichloroocta-2E,4E,7E-trienoate; 2-(4'-Chlorophenyl)-3,3-dichloropropenoate; 2,3,7,8-Tetrachlorodibenzodioxin; Dibenzofuran; 2-Hydroxy-6-oxo-6-(2-hydroxyphenyl)-hexa-2,4-dienoate; Dibenzo-p-dioxin; 2,2',3-Trihydroxydiphenylether; 2-Hydroxy-6-oxo-6-(2-hydroxyphenoxy)-hexa-2,4-dienoate; Carbazole; 2'-Aminobiphenyl-2,3-diol; 2-Hydroxy-6-oxo-(2'-aminophenyl)-hexa-2,4-dienoate; 3,4,3',4'-Tetrachlorobiphenyl; 2-Hydroxy-3-chloropenta-2,4-dienoate; 3,3',4,4',5-Pentachlorobiphenyl; 1,2,3,7,8-Pentachlorodibenzodioxin; 1,2,3,4,7,8-Hexachlorodibenzodioxin; 1,2,3,6,7,8-Hexachlorodibenzodioxin; 1,2,3,7,8,9-Hexachlorodibenzodioxin; 1,2,3,4,6,7,8-Heptachlorodibenzodioxin; 2,3,7,8-Tetrachlorodibenzofuran; 1,2,3,7,8-Pentachlorodibenzofuran; 2,3,4,7,8-Pentachlorodibenzofuran; 1,2,3,4,7,8-Hexachlorodibenzofuran; 1,2,3,7,8,9-Hexachlorodibenzofuran; 1,2,3,6,7,8-Hexachlorodibenzofuran; 2,3,4,6,7,8-Hexachlorodibenzofuran; 1,2,3,4,6,7,8-Heptachlorodibenzofuran; 1,2,3,4,7,8,9-Heptachlorodibenzofuran; 1,2,3,4,6,7,8,9-Octachlorodibenzofuran; 3,4,4',5-Tetrachlorobiphenyl; 3,4,5,3',4',5'-Hexachlorobiphenyl; 2,3,4,3',4'-Pentachlorobiphenyl; 2,3,4,4',5-Pentachlorobiphenyl; 2,3',4,4',5-Pentachlorobiphenyl; 2,3',4,4',5'-Pentachlorobiphenyl; 2,3,3',4,4',5-Hexachlorobiphenyl; 2,3,3',4,4',5'-Hexachlorobiphenyl; 2,3',4,4',5,5'-Hexachlorobiphenyl; 2,3,3',4,4',5,5'-Heptachlorobiphenyl; 1,2,3,4,6,7,8,9-Octachlorodibenzo-p-dioxin; cis-3-[2,2-Dichloro-1-(4-chlorophenyl)vinyl]-6-chlorocyclohexa-3,5-diene-1,2-diol

[Related pathways]
* Citrate cycle (TCA cycle); Tyrosine metabolism; Benzoate degradation; Fluorobenzoate degradation; Pyruvate metabolism; Aminobenzoate degradation
